One subsystem of N_pharaonis (ankueken/network_reduction_by_balanced_complexes), a genome-scale metabolic model of an organism or community that the file does not name: 14 reactions.
The model file names no subsystems; reactions are grouped by the subsystem or pathway that their identifiers have in BiGG, VMH, KEGG or MetaCyc, so a group may be only a fragment of its pathway.

1. ATP:D-ribose 5-phosphotransferase
   D-Ribose + ATP -> ribose-5-phosphate + ADP + H+  (intracellular)

2. D-Ribose-5-phosphate ketol-isomerase
   ribose-5-phosphate -> D-Ribulose5-phosphate  (intracellular)

3. D-Ribose-5-phosphate ketol-isomerase
   D-Ribulose5-phosphate -> ribose-5-phosphate  (intracellular)

4. ATP:D-ribose-5-phosphate pyrophosphotransferase
   ribose-5-phosphate + ATP -> PRPP + AMP + H+  (intracellular)

5. ATP:D-ribose-5-phosphate pyrophosphotransferase
   PRPP + AMP + H+ -> ribose-5-phosphate + ATP  (intracellular)

6. D-Ribose 1,5-phosphomutase
   ribose-5-phosphate -> Ribose 1-phosphate  (intracellular)

7. D-Ribose 1,5-phosphomutase
   Ribose 1-phosphate -> ribose-5-phosphate  (intracellular)

8. ATP:ribose-1,5-bisphosphate phosphotransferase
   PRPP + ADP -> ATP + Ribose 1,5-bisphosphate  (intracellular)

9. ATP:ribose-1,5-bisphosphate phosphotransferase
   ATP + Ribose 1,5-bisphosphate -> PRPP + ADP  (intracellular)

10. 2-Deoxy-D-ribose-5-phosphate acetaldehyde-lyase
   Glyceraldehyde3-phosphate + Acetaldehyde -> deoxyribose-1-phosphate  (intracellular)

11. ATP:D-Gluconate 6-phosphotransferase
   GLCN + ATP -> ADP + 6-Phospho-D-gluconate + H+  (intracellular)

12. 6-Phospho-D-gluconate:NADP+ 2-oxidoreductase (decarboxylating)
   NADP + 6-Phospho-D-gluconate -> CO2 + NADPH + D-Ribulose5-phosphate  (intracellular)

13. D-Glucono-1,5-lactone lactonohydrolase
   H2O + Gluconolactone -> GLCN + H+  (intracellular)

14. D-Glucono-1,5-lactone lactonohydrolase
   GLCN + H+ -> H2O + Gluconolactone  (intracellular)

Subsystem: Pentose phosphate pathway